One subsystem of Clostridium_bartlettii (ChildrenGutMicrobialGEMs), a genome-scale metabolic model of Intestinibacter bartlettii: 38 reactions.

1. Deoxyguanosine:orthophosphate ribosyltransferase, EC 2.4.2.1
   H+ + Phosphate + Deoxyguanosine ⇌ Guanine + deoxyribose-1-phosphate  (cyrosol)

2. GMP:pyrophosphate phosphoribosyltransferase, EC 2.4.2.22
   Guanine + PRPP → PPi + GMP  (cyrosol)

3. ATP:(d)GMP phosphotransferase, EC 2.7.4.8
   ATP + GMP ⇌ ADP + GDP  (cyrosol)

4. guanosine:orthophosphate ribosyltransferase, EC 2.4.2.1
   H+ + Phosphate + Guanosine ⇌ Guanine + Ribose 1-phosphate  (cyrosol)

5. Guanine aminohydrolase, EC 3.5.4.3
   H+ + H2O + Guanine → NH3 + XAN  (cyrosol)

6. Xanthosine:orthophosphate ribosyltransferase, EC 2.4.2.-
   H+ + Phosphate + Xanthosine ⇌ Ribose 1-phosphate + XAN  (cyrosol)

7. XMP:pyrophosphate phosphoribosyltransferase, EC 2.4.2.22
   XAN + PRPP → PPi + XMP  (cyrosol)

8. Xanthosine-5'-phosphate:L-glutamine amido-ligase (AMP-forming), EC 6.3.5.2
   ATP + H2O + L-Glutamine + XMP → H+ + PPi + L-Glutamate + AMP + GMP  (cyrosol)

9. IMP:NAD+ oxidoreductase, EC 1.1.1.205
   H2O + NAD + IMP ⇌ H+ + NADH + XMP  (cyrosol)

10. Adenosine:orthophosphate ribosyltransferase, EC 2.4.2.1
   H+ + Phosphate + Adenosine ⇌ Adenine + Ribose 1-phosphate  (cyrosol)

11. AMP:pyrophosphate phosphoribosyltransferase, EC 2.4.2.7
   Adenine + PRPP → PPi + AMP  (cyrosol)

12. Deoxyadenosine:orthophosphate ribosyltransferase, EC 2.4.2.1
   H+ + Phosphate + Deoxyadenosine ⇌ deoxyribose-1-phosphate + Adenine  (cyrosol)

13. Deoxyinosine:orthophosphate ribosyltransferase, EC 2.4.2.1
   H+ + Phosphate + Deoxyinosine ⇌ deoxyribose-1-phosphate + HYXN  (cyrosol)

14. IMP:pyrophosphate phosphoribosyltransferase, EC 2.4.2.8
   PRPP + HYXN → PPi + IMP  (cyrosol)

15. IMP 1,2-hydrolase (decyclizing), EC 2.1.2.3
   H2O + IMP ⇌ FAICAR  (cyrosol)

16. 10-Formyltetrahydrofolate:5'-phosphoribosyl-5-amino-4-, EC 2.1.2.3
   10-Formyltetrahydrofolate + AICAR ⇌ Tetrahydrofolate + FAICAR  (cyrosol)

17. 10-Formyltetrahydrofolate:5'-phosphoribosylglycinamide, EC 2.1.2.2
   10-Formyltetrahydrofolate + GAR ⇌ H+ + Tetrahydrofolate + N-Formyl-GAR  (cyrosol)

18. 5'-Phosphoribosylformylglycinamide:L-glutamine amido-ligase, EC 6.3.5.3
   ATP + H2O + L-Glutamine + N-Formyl-GAR → H+ + ADP + Phosphate + L-Glutamate + 5'-Phosphoribosylformylglycinamidine  (cyrosol)

19. 2-(Formamido)-N1-(5-phosphoribosyl)acetamidine cyclo-ligase, EC 6.3.3.1
   ATP + 5'-Phosphoribosylformylglycinamidine ⇌ H+ + ADP + Phosphate + AIR  (cyrosol)

20. IMP:L-aspartate ligase (GDP-forming), EC 6.3.4.4
   GTP + L-Aspartate + IMP → 2 H+ + Phosphate + GDP + Adenylosuccinate  (cyrosol)

21. N6-(1,2-Dicarboxyethyl)AMP AMP-lyase, EC 4.3.2.2
   Adenylosuccinate ⇌ Fumarate + AMP  (cyrosol)

22. 1-(5'-Phosphoribosyl)-5-amino-4-(N-succinocarboxamide)-imidazole, EC 4.3.2.2
   SAICAR ⇌ Fumarate + AICAR  (cyrosol)

23. inosine:orthophosphate ribosyltransferase, EC 2.4.2.1
   H+ + Phosphate + Inosine ⇌ Ribose 1-phosphate + HYXN  (cyrosol)

24. Ribonucleotide reductase: ATP, EC 1.17.4.2
   ATP + trdrd → H2O + trdox + dATP  (cyrosol)

25. ATP:GTP 3'-pyrophosphotransferase, EC 2.7.6.5
   ATP + GTP ⇌ AMP + Guanosine 5'-triphosphate,3'-diphosphate  (cyrosol)

26. Guanosine-3',5'-bis(diphosphate) 3'-pyrophosphohydrolase, EC 3.1.7.2
   H2O + Guanosine 3',5'-bis(diphosphate) → GDP + PPi  (cyrosol)

27. Ribonucleotide reductase: ADP, EC 1.17.4.1
   ADP + trdrd → H2O + trdox + dADP  (cyrosol)

28. ATP:AMP phosphotransferase, EC 2.7.4.11
   ATP + dAMP ⇌ ADP + dADP  (cyrosol)

29. 1-(5-Phosphoribosyl)-5-amino-4-carboxyimidazole:L-aspartate ligase, EC 6.3.2.6
   ATP + L-Aspartate + 5'-Phosphoribosyl-4-carboxy-5-aminoimidazole → 2 H+ + ADP + Phosphate + SAICAR  (cyrosol)

30. Ribonucleotide reductase: GTP, EC 1.17.4.2
   trdrd + GTP → H2O + trdox + dGTP  (cyrosol)

31. 5-Phosphoribosylamine:pyrophosphate phosphoribosyltransferase, EC 2.4.2.14
   H2O + L-Glutamine + PRPP → PPi + L-Glutamate + 5-Phosphoribosylamine  (cyrosol)

32. 5-Phospho-D-ribosylamine:glycine ligase (ADP-forming), EC 6.3.4.13
   Glycine + ATP + 5-Phosphoribosylamine → H+ + ADP + Phosphate + GAR  (cyrosol)

33. ATP:AMP phosphotransferase, EC 2.7.4.3
   ATP + AMP ⇌ 2 ADP  (cyrosol)

34. Ribonucleotide reductase: GDP, EC 1.17.4.1
   trdrd + GDP → H2O + trdox + dGDP  (cyrosol)

35. ATP:(d)GMP phosphotransferase, EC 2.7.4.12
   ATP + dGMP ⇌ ADP + dGDP  (cyrosol)

36. ATP phosphohydrolase (protein-secreting), EC 3.6.1.-
   ATP + H2O → H+ + ADP + Phosphate  (cyrosol)
   Genes: unknown gene

37. rxn04457
   H+ + 5-Hydroxy-2-oxo-4-ureido-2,5-dihydro-1H-imidazole-5-carboxylate → CO2 + (R)-Allantoin  (cyrosol)
   Genes: unknown gene

38. rxn04456, EC 4.1.1.-
   H+ + 5-Hydroxy-2-oxo-4-ureido-2,5-dihydro-1H-imidazole-5-carboxylate → CO2 + Allantoin  (cyrosol)
   Genes: unknown gene

Subsystem: Purine metabolism